Path2Models BMID000000140866: Various types of N-glycan biosynthesis
Organism: Calditerrivibrio nitroreducens (strain DSM 19672 / NBRC 101217 / Yu37-1)
1 reaction and 2 genes.
The model assigns no subsystems; reactions are grouped by the KEGG pathway of their KEGG reaction, so a group may be only a fragment of its pathway. Arrows are two-way because the pipeline did not curate directions.

1. R05976_c, EC 2.4.99.18
   Dolichyl diphosphate + MNXM9288 ⇌ Protein asparagine + MNXM9308  (intracellular)
   Genes: Calni_0126 or Calni_0127

Genes: Calni_0126, Calni_0127